Fatty acid biosynthesis in Escherichia coli KTE183
Subsystem of AGORA2 Escherichia coli KTE183, a genome-scale metabolic model of Escherichia coli KTE183, version 2.01. It holds 3 reactions and 2 genes.

reaction | equation | compartment | EC | gene rule | PMID
3-Hydroxy-OPC4-CoA :NAD+ Oxidoreductase | 3-Hydroxy-OPC4-CoA + NAD+ ⇌ 3-Oxo-OPC4-CoA + H+ + NADH | cytosol | - | A13C_RS08530 or A13C_RS16570 | -
3-Hydroxy-OPC6-CoA:NAD+ Oxidoreductase | 3-Hydroxy-OPC6-CoA + NAD+ ⇌ 3-Oxo-OPC6-CoA + H+ + NADH | cytosol | - | A13C_RS08530 or A13C_RS16570 | -
3-Hydroxy-OPC8-CoA:NAD+ Oxidoreductase | 3-Hydroxy-OPC8-CoA + NAD+ ⇌ 3-Oxo-OPC8-CoA + H+ + NADH | cytosol | - | A13C_RS16570 or A13C_RS08530 | -

Genes: A13C_RS08530, A13C_RS16570